ethylene biosynthesis II (microbes) in an organism or community that the file does not name
Subsystem of GCA_900475675.1 (dienerlab/2026_strain_course), a genome-scale metabolic model of an organism or community that the file does not name. It holds 6 reactions and 1 gene.

reaction | equation | compartment | EC | gene rule | PMID
rxn00183_c0: L-Glutamate 5-semialdehyde:NAD+ oxidoreductase | H2O + NAD + L-Glutamate5-semialdehyde -> 2 H+ + NADH + L-Glutamate | cytosol | 1.2.1.88 | LS483403_1_545 | -
rxn00503_c0: (S)-1-pyrroline-5-carboxylate:NAD+ oxidoreductase | 2 H2O + NAD + 1-Pyrroline-5-carboxylate -> H+ + NADH + L-Glutamate | cytosol | 1.2.1.88 | LS483403_1_545 | -
rxn00504_c0: (S)-1-pyrroline-5-carboxylate:NADP+ oxidoreductase | 2 H2O + NADP + 1-Pyrroline-5-carboxylate -> H+ + L-Glutamate + NADPH | cytosol | 1.2.1.88 | LS483403_1_545 | -
rxn03071_c0: L-1-Pyrroline-3-hydroxy-5-carboxylate:NAD+ oxidoreductase | 2 H2O + NAD + 3-Hydroxy-L-1-pyrroline-5-carboxylate <-> H+ + NADH + 4-Hydroxy-L-glutamate | cytosol | 1.2.1.88 | LS483403_1_545 | -
rxn03072_c0: L-1-Pyrroline-3-hydroxy-5-carboxylate:NADP+ oxidoreductase | 2 H2O + NADP + 3-Hydroxy-L-1-pyrroline-5-carboxylate <-> H+ + NADPH + 4-Hydroxy-L-glutamate | cytosol | 1.2.1.88 | LS483403_1_545 | -
rxn03424_c0: L-erythro-4-Hydroxyglutamate:NAD+ oxidoreductase | 2 H+ + NADH + 4-Hydroxy-L-glutamate <-> H2O + NAD + L-4-Hydroxyglutamatesemialdehyde | cytosol | 1.2.1.88 | LS483403_1_545 | -